One subsystem of Model Exported from COBRA Toolbox (emilpaulitz/PCM), a genome-scale metabolic model of Arabidopsis thaliana: 12 reactions and 43 genes.

reaction | equation | compartment | EC | gene rule | PMID
L-aspartate:oxygen oxidoreductase | O2, oxygen + Aspartate -> Hydrogen peroxide + iminoaspartate | chloroplast | 1.4.3.16 | H0E87_000840 | -
NADPH:NAD+ oxidoreductase | NAD+ + NADPH <-> NADH + NADP+ | chloroplast | 1.6.1.1, 1.6.1.2, 1.6.1.3 | - | -
NAD+ phosphohydrolase | H2O, water + NAD+ -> Adenosine 5-monophosphate + 2 H+, proton + Nicotinamide D-ribonucleotide | chloroplast | 3.6.1.22, 3.6.1.9 | NUDX19 | -
nicotinamide amidohydrolase | H2O, water + H+, proton + Nicotinamide -> Ammonia + Nicotinate | chloroplast | 3.5.1.19 | GRMZM2G022192_T01.CDS or GRMZM5G819320_T01.CDS or GRMZM2G022192_T03.CDS or GRMZM5G819320_T02.CDS or GRMZM2G022192_T02.CDS or GRMZM2G443495_T02.CDS or GRMZM2G053466_T07.CDS or GRMZM2G169087_T01.CDS or GRMZM2G117614_T01.CDS or GRMZM2G053466_T08.CDS or GRMZM2G117614_T04.CDS or GRMZM2G111309_T01.CDS or GRMZM2G053466_T04.CDS or GRMZM2G443495_T04.CDS or GRMZM2G443495_T05.CDS or GRMZM2G159542_T02.CDS or GRMZM2G117614_T03.CDS or GRMZM2G443495_T01.CDS or GRMZM2G053466_T03.CDS or GRMZM2G159542_T01.CDS or GRMZM2G053466_T01.CDS or GRMZM2G053466_T02.CDS or GRMZM2G103825_T01.CDS or GRMZM2G023023_T01.CDS or GRMZM2G053466_T06.CDS or GRMZM2G443495_T03.CDS or GRMZM2G117614_T02.CDS or GRMZM2G053466_T05.CDS | -
5-phospho-alpha-D-ribose 1-diphosphate:nicotinate ligase (ADP, diphosphate-forming) | H2O, water + Adenosine 5-triphosphate + 5-Phosphoribosyl 1-pyrophosphate + Nicotinate -> Adenosine 5-diphosphate + Orthophosphate + Diphosphate, Pyrophosphate + H+, proton + Nicotinic acid ribonucleotide | chloroplast | 6.3.4.21 | Potri.007G045400 or Potri.005G139800 | -
ATP:nicotinamide-nucleotide adenylyltransferase | Adenosine 5-triphosphate + H+, proton + Nicotinamide D-ribonucleotide -> NAD+ + Diphosphate, Pyrophosphate | chloroplast | 2.7.7.1, 2.7.7.18 | unknown gene | -
ATP:nicotinamide-nucleotide adenylyltransferase | Adenosine 5-triphosphate + H+, proton + Nicotinic acid ribonucleotide -> Diphosphate, Pyrophosphate + Deamino-NAD+ | chloroplast | 2.7.7.1, 2.7.7.18 | Potri.005G032300 or Potri.013G021900 or Potri.T047200 | -
deamino-NAD+ nucleotidohydrolase | H2O, water + Deamino-NAD+ -> Adenosine 5-monophosphate + 2 H+, proton + Nicotinic acid ribonucleotide | chloroplast | 3.6.1.22, 3.6.1.9 | NUDX19 | -
deamido-NAD+:ammonia ligase (AMP-forming) | Adenosine 5-triphosphate + Ammonia + Deamino-NAD+ -> NAD+ + Diphosphate, Pyrophosphate + Adenosine 5-monophosphate + H+, proton | chloroplast | 6.3.1.5, 6.3.5.1 | unknown gene | -
deamido-NAD+:L-glutamine amido-ligase (AMP-forming) | H2O, water + Adenosine 5-triphosphate + Glutamine + Deamino-NAD+ -> NAD+ + Diphosphate, Pyrophosphate + Adenosine 5-monophosphate + Glutamate + H+, proton | chloroplast | 6.3.5.1 | Potri.003G143700 or Potri.001G087400 | -
NADP+ 2'-phosphohydrolase | H2O, water + NADP+ -> NAD+ + Orthophosphate | chloroplast | 3.1.3.108 | GRMZM5G839422_T01.CDS or GRMZM2G110063_T01.CDS or GRMZM2G110063_T02.CDS | -
succinate-semialdehyde:NAD+ oxidoreductase | H2O, water + NAD+ + Succinate semialdehyde -> NADH + H+, proton + Succinate | chloroplast | 1.2.1.16, 1.2.1.24 | Potri.016G102000 or Potri.010G174000 or Potri.008G081900 | -

Subsystem: Nicotinate and nicotinamide metabolism